Path2Models BMID000000141248: Retinol metabolism
Organism: Methanoregula boonei (strain 6A8)
1 reaction and 1 gene.
The model assigns no subsystems; reactions are grouped by the KEGG pathway of their KEGG reaction, so a group may be only a fragment of its pathway. Arrows are two-way because the pipeline did not curate directions.

- H2O + all-trans-retinyl palmitate <=> H(+) + palmitate + all-trans-retinol in the intracellular. retinyl-palmitate palmitohydrolase (EC 3.1.1.-, 3.1.1.1, 3.1.1.13, 3.1.1.21, 3.1.1.3, 3.1.1.64), encoded by MetaCyc_GH2T_796_MONOMER. KEGG R02368.